Cardiolipin Biosynthesis CL(13:0/i-15:0/18:2(9Z,11Z)/i-20:0) (SMP0197806)

Organism: Homo sapiens
Category: Metabolite Pathway / Metabolic

Description
Cardiolipin (CL) is an important component of the inner mitochondrial membrane where it constitutes about 20% of the total lipid composition. It is essential for the optimal function of numerous enzymes that are involved in mitochondrial energy metabolism (Wikipedia). Cardiolipin biosynthesis occurs mainly in the mitochondria, but there also exists an alternative synthesis route for CDP-diacylglycerol that takes place in the endoplasmic reticulum. This second route may supplement this pathway. All membrane-localized enzymes are coloured dark green in the image. First, dihydroxyacetone phosphate (or glycerone phosphate) from glycolysis is used by the cytosolic enzyme glycerol-3-phosphate dehydrogenase [NAD(+)] to synthesize sn-glycerol 3-phosphate. Second, the mitochondrial outer membrane enzyme glycerol-3-phosphate acyltransferase esterifies an acyl-group to the sn-1 position of sn-glycerol 3-phosphate to form 1-acyl-sn-glycerol 3-phosphate (lysophosphatidic acid or LPA). Third, the enzyme 1-acyl-sn-glycerol-3-phosphate acyltransferase converts LPA into phosphatidic acid (PA or 1,2-diacyl-sn-glycerol 3-phosphate) by esterifying an acyl-group to the sn-2 position of the glycerol backbone. PA is then transferred to the inner mitochondrial membrane to continue cardiolipin synthesis. Fourth, magnesium-dependent phosphatidate cytidylyltransferase catalyzes the conversion of PA into CDP-diacylglycerol. Fifth, CDP-diacylglycerol--glycerol-3-phosphate 3-phosphatidyltransferase synthesizes phosphatidylglycerophosphate (PGP). Sixth, phosphatidylglycerophosphatase and protein-tyrosine phosphatase dephosphorylates PGP to form phosphatidylglycerol (PG). Last, cardiolipin synthase catalyzes the synthesis of cardiolipin by transferring a phosphatidyl group from a second CDP-diacylglycerol to PG. It requires a divalent metal cation cofactor.

Proteins
Glycerol-3-phosphate dehydrogenase [NAD(+)], cytoplasmic (GPD1, P21695); 1-Acyl-sn-glycerol-3-phosphate acyltransferase epsilon (AGPAT5, Q9NUQ2); Phosphatidate cytidylyltransferase 2 (CDS2, O95674); CDP-diacylglycerol--glycerol-3-phosphate 3-phosphatidyltransferase, mitochondrial (PGS1, Q32NB8); Phosphatidylglycerophosphatase and protein-tyrosine phosphatase 1 (PTPMT1, Q8WUK0); Cardiolipin synthase (CRLS1, Q9UJA2); Glycerol-3-phosphate acyltransferase

Genes in the diagram
GPAM

Metabolites
CDP-DG(18:2(9Z,11Z)/i-20:0); Coenzyme A; Cytidine monophosphate; Cytidine triphosphate; Dihydroxyacetone phosphate; Glycerol 3-phosphate; Hydrogen Ion; Isopentadecanoyl-CoA; NAD; NADH; PG(16:0/16:0); Phosphate; Pyrophosphate; Tridecanoyl-CoA; Water

Reactions among these elements
1. Dihydroxyacetone phosphate + NADH => Glycerol 3-phosphate + NAD; catalysed by Glycerol-3-phosphate dehydrogenase [NAD(+)], cytoplasmic (GPD1)

References
PMID 16678169, PMID 21173190, PMID 22409430, PMID 16460752, PMID 24549054, PMID 7772607, PMID 14702039, PMID 17974005